# Ascorbate and aldarate metabolism - Pseudarthrobacter sp. So.54
KEGG pathway psso00053
Organism: Pseudarthrobacter sp. So.54 (Prokaryotes > Bacteria > Actinomycetota > Pseudarthrobacter)
Derived from the reference map by orthology, which does not show that the pathway is active here.
Only part of this genome's gene assignments is listed here.
Class: Metabolism > Carbohydrate metabolism

## Reactions
  D-Glucuronolactone <=> D-Glucarate. D-Glucuronolactone + NAD+ + 2 H2O <=> D-Glucarate + NADH + H+ (R02957, EC 1.2.1.3). Catalysed by aldehyde dehydrogenase (NAD+): ACOM2C_04685.
  2,5-Dioxopentanoate <=> 2-Oxoglutarate. 2,5-Dioxopentanoate + NADP+ + H2O <=> 2-Oxoglutarate + NADPH + H+ (R00264, EC 1.2.1.3). Catalysed by aldehyde dehydrogenase (NAD+): ACOM2C_04685.
